Cardiolipin Biosynthesis CL(18:0/22:5(7Z,10Z,13Z,16Z,19Z)/22:6(4Z,7Z,10Z,13Z,16Z,19Z)/18:4(6Z,9Z,12Z,15Z)) (SMP0213619)

Organism: Homo sapiens
Category: Metabolite Pathway / Metabolic

Description
Cardiolipin (CL) is an important component of the inner mitochondrial membrane where it constitutes about 20% of the total lipid composition. It is essential for the optimal function of numerous enzymes that are involved in mitochondrial energy metabolism (Wikipedia). Cardiolipin biosynthesis occurs mainly in the mitochondria, but there also exists an alternative synthesis route for CDP-diacylglycerol that takes place in the endoplasmic reticulum. This second route may supplement this pathway. All membrane-localized enzymes are coloured dark green in the image. First, dihydroxyacetone phosphate (or glycerone phosphate) from glycolysis is used by the cytosolic enzyme glycerol-3-phosphate dehydrogenase [NAD(+)] to synthesize sn-glycerol 3-phosphate. Second, the mitochondrial outer membrane enzyme glycerol-3-phosphate acyltransferase esterifies an acyl-group to the sn-1 position of sn-glycerol 3-phosphate to form 1-acyl-sn-glycerol 3-phosphate (lysophosphatidic acid or LPA). Third, the enzyme 1-acyl-sn-glycerol-3-phosphate acyltransferase converts LPA into phosphatidic acid (PA or 1,2-diacyl-sn-glycerol 3-phosphate) by esterifying an acyl-group to the sn-2 position of the glycerol backbone. PA is then transferred to the inner mitochondrial membrane to continue cardiolipin synthesis. Fourth, magnesium-dependent phosphatidate cytidylyltransferase catalyzes the conversion of PA into CDP-diacylglycerol. Fifth, CDP-diacylglycerol--glycerol-3-phosphate 3-phosphatidyltransferase synthesizes phosphatidylglycerophosphate (PGP). Sixth, phosphatidylglycerophosphatase and protein-tyrosine phosphatase dephosphorylates PGP to form phosphatidylglycerol (PG). Last, cardiolipin synthase catalyzes the synthesis of cardiolipin by transferring a phosphatidyl group from a second CDP-diacylglycerol to PG. It requires a divalent metal cation cofactor.

Reactions among these elements
1. Dihydroxyacetone phosphate + NADH => Glycerol 3-phosphate + NAD; catalysed by Glycerol-3-phosphate dehydrogenase [NAD(+)], cytoplasmic (GPD1)
2. LysoPA(18:0/0:0) + Clupanodonoyl-CoA => PA(18:0/22:5(7Z,10Z,13Z,16Z,19Z)) + Coenzyme A; catalysed by 1-Acyl-sn-glycerol-3-phosphate acyltransferase epsilon (AGPAT5)
3. Cytidine triphosphate + PA(18:0/22:5(7Z,10Z,13Z,16Z,19Z)) => Pyrophosphate + CDP-DG(18:0/22:5(7Z,10Z,13Z,16Z,19Z)); catalysed by Phosphatidate cytidylyltransferase 2 (CDS2)
4. CDP-DG(18:0/22:5(7Z,10Z,13Z,16Z,19Z)) + Glycerol 3-phosphate => PGP(18:0/22:5(7Z,10Z,13Z,16Z,19Z)) + Cytidine monophosphate; catalysed by CDP-diacylglycerol--glycerol-3-phosphate 3-phosphatidyltransferase, mitochondrial (PGS1)

Proteins
Glycerol-3-phosphate dehydrogenase [NAD(+)], cytoplasmic (GPD1, P21695); 1-Acyl-sn-glycerol-3-phosphate acyltransferase epsilon (AGPAT5, Q9NUQ2); Phosphatidate cytidylyltransferase 2 (CDS2, O95674); CDP-diacylglycerol--glycerol-3-phosphate 3-phosphatidyltransferase, mitochondrial (PGS1, Q32NB8); Phosphatidylglycerophosphatase and protein-tyrosine phosphatase 1 (PTPMT1, Q8WUK0); Cardiolipin synthase (CRLS1, Q9UJA2); Glycerol-3-phosphate acyltransferase

Genes in the diagram
GPAM

Metabolites
CDP-DG(18:0/22:5(7Z,10Z,13Z,16Z,19Z)); Clupanodonoyl-CoA; Coenzyme A; Cytidine monophosphate; Cytidine triphosphate; Dihydroxyacetone phosphate; Glycerol 3-phosphate; Heptadecanoyl-CoA; Hydrogen Ion; LysoPA(18:0/0:0); NAD; NADH; PA(18:0/22:5(7Z,10Z,13Z,16Z,19Z)); PG(16:0/16:0); PGP(18:0/22:5(7Z,10Z,13Z,16Z,19Z)); Phosphate; Pyrophosphate; Water

References
PMID 16678169, PMID 21173190, PMID 22409430, PMID 18238778, PMID 16460752, PMID 24549054, PMID 7772607, PMID 14702039, PMID 17974005